Glycolysis / Gluconeogenesis in an organism or community that the file does not name
Subsystem of MEint10152_SEED_model (celawson87/reverseEcology), a genome-scale metabolic model of an organism or community that the file does not name. It holds 14 reactions and 23 genes.
The model file names no subsystems; reactions are grouped by the subsystem or pathway that their identifiers have in BiGG, VMH, KEGG or MetaCyc, so a group may be only a fragment of its pathway.

1. GTP:oxaloacetate carboxy-lyase (transphosphorylating) (rxn00305_c0), EC 4.1.1.32
   H+ + Oxaloacetate + GTP => CO2 + Phosphoenolpyruvate + GDP  (cytosol_0)
   Genes: MEint10152_CDS_1216

2. ATP:pyruvate O2-phosphotransferase (rxn00148_c0), EC 2.7.1.40
   ATP + Pyruvate <=> Phosphoenolpyruvate + ADP  (cytosol_0)
   Genes: MEint10152_CDS_744

3. D-Glyceraldehyde-3-phosphate:NAD+ oxidoreductase(phosphorylating) (rxn00781_c0), EC 1.2.1.13
   Glyceraldehyde3-phosphate + Phosphate + NAD <=> NADH + 1,3-Bisphospho-D-glycerate  (cytosol_0)
   Genes: MEint10152_CDS_807

4. ATP:3-phospho-D-glycerate 1-phosphotransferase (rxn01100_c0), EC 2.7.2.3
   H+ + ATP + 3-Phosphoglycerate <=> ADP + 1,3-Bisphospho-D-glycerate  (cytosol_0)
   Genes: MEint10152_CDS_808

5. Ethanol:NAD+ oxidoreductase (rxn00543_c0), EC 1.1.1.1
   Ethanol + NAD <=> H+ + NADH + Acetaldehyde  (cytosol_0)
   Genes: MEint10152_CDS_1636 or MEint10152_CDS_1635 or MEint10152_CDS_618 or MEint10152_CDS_1540

6. Acetaldehyde:NAD+ oxidoreductase (rxn00506_c0), EC 1.2.1.3
   H2O + NAD + Acetaldehyde => 2 H+ + NADH + Acetate  (cytosol_0)
   Genes: MEint10152_CDS_1632 or MEint10152_CDS_1412 or MEint10152_CDS_336 or MEint10152_CDS_1200

7. Acetate:CoA ligase (AMP-forming) (rxn00175_c0), EC 6.2.1.1
   H+ + ATP + Acetate + CoA <=> AMP + PPi + Acetyl-CoA  (cytosol_0)
   Genes: MEint10152_CDS_1266 or MEint10152_CDS_92

8. acetyl-CoA:enzyme N6-(dihydrolipoyl)lysine S-acetyltransferase (rxn01871_c0), EC 2.3.1.12
   Dihydrolipoamide + Acetyl-CoA <=> CoA + S-Acetyldihydrolipoamide  (cytosol_0)
   Genes: MEint10152_CDS_1269

9. 2-(alpha-Hydroxyethyl)thiamine diphosphate:lipoamide (rxn02342_c0), EC 1.2.4.1
   Lipoamide + 2-Hydroxyethyl-ThPP <=> S-Acetyldihydrolipoamide + TPP  (cytosol_0)
   Genes: MEint10152_CDS_939

10. pyruvate:thiamin diphosphate acetaldehydetransferase (rxn00011_c0), EC 2.2.1.6
   H+ + Pyruvate + TPP => 2-Hydroxyethyl-ThPP + CO2  (cytosol_0)
   Genes: ((MEint10152_CDS_1063 or MEint10152_CDS_1800) and MEint10152_CDS_1064) or MEint10152_CDS_939

11. 2-Phospho-D-glycerate 2,3-phosphomutase (rxn01106_c0), EC 5.4.2.4
   2-Phospho-D-glycerate <=> 3-Phosphoglycerate  (cytosol_0)
   Genes: MEint10152_CDS_1821 or MEint10152_CDS_1015

12. alpha-D-Glucose 6-phosphate ketol-isomerase (rxn01977_c0), EC 5.1.3.15
   D-glucose-6-phosphate <=> beta-D-Glucose 6-phosphate  (cytosol_0)
   Genes: MEint10152_CDS_82

13. beta-D-Glucose 6-phosphate ketol-isomerase (rxn02380_c0), EC 5.3.1.9
   beta-D-Glucose 6-phosphate <=> D-fructose-6-phosphate  (cytosol_0)
   Genes: MEint10152_CDS_82

14. D-Glyceraldehyde-3-phosphate ketol-isomerase (rxn00747_c0), EC 5.3.1.1
   Glyceraldehyde3-phosphate <=> Glycerone-phosphate  (cytosol_0)
   Genes: MEint10152_CDS_809